One subsystem of EMBL GEMs Chryseobacterium solincola DSM 22468, a genome-scale metabolic model of Chryseobacterium solincola DSM 22468: 3 reactions and 3 genes.
The model file names no subsystems; reactions are grouped by the subsystem or pathway that their identifiers have in BiGG, VMH, KEGG or MetaCyc, so a group may be only a fragment of its pathway.

- L-2-Amino-3-oxobutanoate + CoA → Acetyl-CoA + Glycine in the cytosol. Glycine C acetyltransferase  irreversible (EC 2.3.1.37), encoded by WP_039344020.1.
- L-Allo-threonine → Acetaldehyde + Glycine in the cytosol. L-allo-Threonine Aldolase (EC 4.1.2.5), encoded by WP_039343132.1.
- L-Threonine → Acetaldehyde + Glycine in the cytosol. Threonine aldolase (EC 4.1.2.5), encoded by WP_039340777.1 or WP_039343132.1.

Genes: WP_039344020.1, WP_039343132.1, WP_039340777.1

Subsystem: Glycine, serine, alanine, and threonine metabolism